Pathway: Biosynthesis of various siderophores - Arthrobacter sp. Rue61a
KEGG pathway arr00975
Organism: Arthrobacter sp. Rue61a (Prokaryotes > Bacteria > Actinomycetota > Arthrobacter)
Projected from a reference pathway through KEGG orthologs, so not all of it need apply to this organism.
Class: Metabolism > Biosynthesis of other secondary metabolites

[Deferoxamine biosynthesis, lysine => deferoxamine E/B (module M01053, complete in this genome)]
Step 1: L-Lysine => Cadaverine. L-Lysine <=> Cadaverine + CO2 (R00462, EC 4.1.1.18). Catalysed by lysine decarboxylase: rhbB (ARUE_c02640).
Step 2: Cadaverine => N-Hydroxycadaverine. Cadaverine + FADH2 + Oxygen <=> N-Hydroxycadaverine + FAD + H2O (R13598, EC 1.14.13.-). Catalysed by putrescine/cadaverine/1,3-diaminopropane N-hydroxylase: ARUE_c02650.
Step 3: N-Hydroxycadaverine => N1-Hydroxy-N1-succinylcadaverine. N-Hydroxycadaverine + Succinyl-CoA <=> N1-Hydroxy-N1-succinylcadaverine + CoA (R13599, EC 2.3.1.-). Catalysed by hydroxycadaverine acyltransferase: ARUE_c02660.
Step 4: N1-Hydroxy-N1-succinylcadaverine => Desferrioxamine G1. 3 N1-Hydroxy-N1-succinylcadaverine + ATP <=> Desferrioxamine G1 + Diphosphate + AMP + H2O (R13601, EC 6.3.2.-). Catalysed by desferrioxamine E synthetase: rhbF (ARUE_c02670).
Step 5: Desferrioxamine G1 => Desferrioxamine E. Desferrioxamine G1 + ATP <=> Desferrioxamine E + Diphosphate + AMP (R13602, EC 2.3.1.-). Catalysed by desferrioxamine E synthetase: rhbF.
Step 6: From the product of step 2: N-Hydroxycadaverine => N-Hydroxy-N-acetylcadaverine. N-Hydroxycadaverine + Acetyl-CoA <=> N-Hydroxy-N-acetylcadaverine + CoA (R13600). Catalysed by hydroxycadaverine acyltransferase: ARUE_c02660.
Step 7: N-Hydroxy-N-acetylcadaverine + N1-Hydroxy-N1-succinylcadaverine => Deferoxamine. Reaction R13603. No gene is listed for this step.

[Further reactions]
  Links L-2,4-Diaminobutanoate and 1,3-Diaminopropane. L-2,4-Diaminobutanoate <=> 1,3-Diaminopropane + CO2 (R07650, EC 4.1.1.86). Catalysed by L-2,4-diaminobutyrate decarboxylase: rhbB.

[Modules complete in this genome]
  Deferoxamine biosynthesis, lysine => deferoxamine E/B (M01053)
